Pathway: Aminoacyl-tRNA biosynthesis - Synechococcus sp. WH 8101
KEGG pathway synu00970
Organism: Synechococcus sp. WH 8101 (Prokaryotes > Bacteria > Cyanobacteriota > Synechococcus)
The steps and any description are KEGG's general ones. This genome's genes are matched to them by orthology.
Only part of this genome's gene assignments is listed here.
Class: Genetic Information Processing > Translation

Reactions:
- Glycine => Glycyl-tRNA(Gly). ATP + Glycine + tRNA(Gly) <=> AMP + Diphosphate + Glycyl-tRNA(Gly) (R03654, EC 6.1.1.14). Catalysed by glycyl-tRNA synthetase beta chain: SynWH8101_1618.
- L-Isoleucine => L-Isoleucyl-tRNA(Ile). ATP + L-Isoleucine + tRNA(Ile) <=> AMP + Diphosphate + L-Isoleucyl-tRNA(Ile) (R03656, EC 6.1.1.5). Catalysed by isoleucyl-tRNA synthetase: SynWH8101_0369.
- L-Lysine => L-Lysyl-tRNA. ATP + L-Lysine + tRNA(Lys) <=> AMP + Diphosphate + L-Lysyl-tRNA (R03658, EC 6.1.1.6). Catalysed by lysyl-tRNA synthetase, class II: SynWH8101_0141.
- L-Proline => L-Prolyl-tRNA(Pro). ATP + L-Proline + tRNA(Pro) <=> AMP + Diphosphate + L-Prolyl-tRNA(Pro) (R03661, EC 6.1.1.15). Catalysed by prolyl-tRNA synthetase: SynWH8101_2043.

Other genes on the map:
- SynWH8101_0603: tRNA-Tyr [K14236]
